Naphthalene degradation in Deinococcus radiodurans R1 = ATCC 13939 = DSM 20539
Subsystem of KBase model GCF_000008565.1, a genome-scale metabolic model of Deinococcus radiodurans R1 = ATCC 13939 = DSM 20539. It holds 3 reactions and 1 gene.
The model file names no subsystems; reactions are grouped by the subsystem or pathway that their identifiers have in BiGG, VMH, KEGG or MetaCyc, so a group may be only a fragment of its pathway.

- NADH + O2 + 2 H+ + 3-Methylsalicylate => H2O + NAD + CO2 + 3-Methylcatechol in the cytosol. salicylate,NADH:oxygen oxidoreductase (1-hydroxylating,decarboxylating) (EC 1.14.13.1), encoded by DR_B0072.
- NADH + O2 + 2 H+ + m-Cresotic acid => H2O + NAD + CO2 + 4-Methylcatechol in the cytosol. salicylate,NADH:oxygen oxidoreductase (1-hydroxylating,decarboxylating) (EC 1.14.13.1), encoded by DR_B0072.
- NADH + O2 + 2 H+ + 4-Hydroxymethylsalicylate => H2O + NAD + CO2 + 4-Hydroxymethylcatechol in the cytosol. salicylate,NADH:oxygen oxidoreductase (1-hydroxylating,decarboxylating) (EC 1.14.13.1), encoded by DR_B0072.